Fructose and mannose metabolism in Lactobacillus delbrueckii subsp. delbrueckii DSM 20074 = JCM 1012
Subsystem of Lactobacillus delbrueckii subsp. delbrueckii DSM 20074 = JCM 1012 (Tjmoutinho/Lactobacillus), a genome-scale metabolic model of Lactobacillus delbrueckii subsp. delbrueckii DSM 20074 = JCM 1012. It holds 7 reactions and 6 genes.
The model file names no subsystems; reactions are grouped by the subsystem or pathway that their identifiers have in BiGG, VMH, KEGG or MetaCyc, so a group may be only a fragment of its pathway.

1. ATP:6-deoxy-L-galactose 1-phosphotransferase (rxn02262_c), EC 2.7.1.52
   ATP + L-Fucose <=> ADP + H+ + L-Fucose 1-phosphate  (cytosol)
   Genes: 1423823_._4_._peg_._1415

2. ATP:D-fructose 1-phosphotransferase (rxn00627_c), EC 2.7.1.3
   ATP + D-Fructose <=> ADP + H+ + D-fructose-1-phosphate  (cytosol)
   Genes: 1423823_._4_._peg_._1272

3. ATP:D-fructose-1-phosphate 6-phosphotransferase (rxn01492_c), EC 2.7.1.56
   ATP + D-fructose-1-phosphate <=> ADP + H+ + D-fructose-1,6-bisphosphate  (cytosol)
   Genes: 1423823_._4_._peg_._1415

4. D-Fructose 1-phosphate D-glyceraldehyde-3-phosphate-lyase (rxn01870_c), EC 4.1.2.13
   D-fructose-1-phosphate <=> Glycerone-phosphate + D-Glyceraldehyde  (cytosol)
   Genes: 1423823_._4_._peg_._989

5. L-Rhamnulose-1-phosphate lactaldehyde-lyase (rxn01621_c), EC 4.1.2.19
   L-Rhamnulose 1-phosphate <=> Glycerone-phosphate + L-Lactaldehyde  (cytosol)
   Genes: 1423823_._4_._peg_._53

6. ATP:D-glyceraldehyde 3-phosphotransferase (rxn00780_c), EC 2.7.1.28
   ATP + D-Glyceraldehyde <=> ADP + H+ + Glyceraldehyde3-phosphate  (cytosol)
   Genes: 1423823_._4_._peg_._511

7. D-Mannose 6-phosphate 1,6-phosphomutase (rxn01329_c), EC 5.4.2.8
   D-mannose-6-phosphate <=> D-Mannose1-phosphate  (cytosol)
   Genes: 1423823_._4_._peg_._1180